Ascorbate and aldarate metabolism in Cellulosilyticum lentocellum (strain ATCC 49066 / DSM 5427 / NCIMB 11756 / RHM5)
Subsystem of Path2Models BMID000000142035, a genome-scale metabolic model of Cellulosilyticum lentocellum (strain ATCC 49066 / DSM 5427 / NCIMB 11756 / RHM5). It holds 4 reactions and 5 genes.
The model assigns no subsystems; reactions are grouped by the KEGG pathway of their KEGG reaction, so a group may be only a fragment of its pathway. Arrows are two-way because the pipeline did not curate directions.

reaction | equation | compartment | EC | gene rule | PMID
MNXR5727_i: 2,5-dioxopentanoate:NADP+ 5-oxidoreductase | H2O + NADP(+) + 2,5-dioxopentanoate <=> 2 H(+) + 2-oxoglutarate + NADPH | intracellular | 1.2.1.-, 1.2.1.26, 1.2.1.3 | Clole_2175 | -
MNXR4588_i: L-ribulose-5-phosphate 4-epimerase | D-xylulose 5-phosphate(2-) <=> L-ribulose 5-phosphate(2-) | intracellular | 5.1.3.4 | Clole_0503 or MetaCyc_GIWK_567_MONOMER | -
MNXR24865_i: UDP-glucose:NAD+ 6-oxidoreductase | H2O + UDP-D-glucose(2-) + 2 NAD(+) <=> 3 H(+) + 2 NADH(2-) + UDP-alpha-D-glucuronate(3-) | intracellular | 1.1.1.22 | Clole_3792 or MetaCyc_GIWK_3936_MONOMER | -
MNXR31570_i: D-Glucuronolactone:NAD+ oxidoreductase | 3 H(+) + NADH(2-) + D-glucarate <=> D-glucurono-6,3-lactone + 2 H2O + NAD(+) | intracellular | 1.2.1.3 | Clole_2175 | -